superpathway of pyridoxal 5'-phosphate biosynthesis and salvage in an organism or community that the file does not name
Subsystem of Muricauda_eckloniae (AuReMe/HoloInteract), a genome-scale metabolic model of an organism or community that the file does not name. It holds 3 reactions and 4 genes.
The model file names no subsystems; reactions are grouped by the subsystem or pathway that their identifiers have in BiGG, VMH, KEGG or MetaCyc, so a group may be only a fragment of its pathway.

reaction | equation | compartment | EC | gene rule | PMID
3-O-phospho-L-serine:2-oxoglutarate aminotransferase | 4-phosphooxy-L-threonine + 2-oxoglutarate <=> (3R)-3-hydroxy-2-oxo-4 phosphooxybutanoate + L-glutamate | cytosol | - | (BSI__Clin_U_DA1__k141_145764_281) or (BSI__Clin_U_DA1__k141_61937_1) | -
RXN-13179 | 4-phosphooxy-L-threonine + NAD+ => 3-amino-1-hydroxyacetone 1-phosphate + CO2 + NADH | cytosol | - | BSI__Clin_U_DA1__k141_119494_211 | -
pyridoxine 5'-phosphate synthase | 1-deoxy-D-xylulose 5-phosphate + 3-amino-1-hydroxyacetone 1-phosphate <=> H+ + pyridoxine 5'-phosphate + phosphate + 2 H2O | cytosol | - | BSI__Clin_U_DA1__k141_114303_184 | -